Cardiolipin Biosynthesis CL(i-13:0/a-17:0/i-12:0/a-25:0) (SMP0056023, PW056941)

Organism: Homo sapiens
Category: Disease

Description:
Cardiolipin (CL) is an important component of the inner mitochondrial membrane where it constitutes about 20% of the total lipid composition. It is essential for the optimal function of numerous enzymes that are involved in mitochondrial energy metabolism. (Wikipedia) Cardiolipin biosynthesis occurs mainly in the mitochondria, but there also exists an alternative synthesis route for CDP-diacylglycerol that takes place in the endoplasmic reticulum. This second route may supplement this pathway. All membrane-localized enzymes are coloured dark green in the image. First, dihydroxyacetone phosphate (or glycerone phosphate) from glycolysis is used by the cytosolic enzyme glycerol-3-phosphate dehydrogenase [NAD(+)] to synthesize sn-glycerol 3-phosphate. Second, the mitochondrial outer membrane enzyme glycerol-3-phosphate acyltransferase esterifies an acyl-group to the sn-1 position of sn-glycerol 3-phosphate to form 1-acyl-sn-glycerol 3-phosphate (lysophosphatidic acid or LPA). Third, the enzyme 1-acyl-sn-glycerol-3-phosphate acyltransferase converts LPA into phosphatidic acid (PA or 1,2-diacyl-sn-glycerol 3-phosphate) by esterifying an acyl-group to the sn-2 position of the glycerol backbone. PA is then transferred to the inner mitochondrial membrane to continue cardiolipin synthesis. Fourth, magnesium-dependent phosphatidate cytidylyltransferase catalyzes the conversion of PA into CDP-diacylglycerol. Fifth, CDP-diacylglycerol--glycerol-3-phosphate 3-phosphatidyltransferase synthesizes phosphatidylglycerophosphate (PGP). Sixth, phosphatidylglycerophosphatase and protein-tyrosine phosphatase dephosphorylates PGP to form phosphatidylglycerol (PG). Last, cardiolipin synthase catalyzes the synthesis of cardiolipin by transferring a phosphatidyl group from a second CDP-diacylglycerol to PG. It requires a divalent metal cation cofactor. Newly synthesized cardiolipins undergo remodeling, a process carried out by the enzyme tafazzin. A mutated tafazzin gene disrupts this post-synthetic remodeling and causes Barth syndrome (BTHS), an X-linked human disease (PMID: 16973164). BTHS patients seem to lack acyl specificity and consequently, many potential cardiolipin species can exist (PMID: 16226238).

Proteins:
Phosphatidate cytidylyltransferase 2 (CDS2, O95674); Cardiolipin synthase (CRLS1, Q9UJA2); CDP-diacylglycerol--glycerol-3-phosphate 3-phosphatidyltransferase, mitochondrial (PGS1, Q32NB8); Glycerol-3-phosphate acyltransferase 1, mitochondrial (GPAM, Q9HCL2); Glycerol-3-phosphate dehydrogenase [NAD(+)], cytoplasmic (GPD1, P21695); Phosphatidylglycerophosphatase and protein-tyrosine phosphatase 1 (PTPMT1, Q8WUK0); 1-acyl-sn-glycerol-3-phosphate acyltransferase epsilon (AGPAT5, Q9NUQ2)

Metabolites:
Anteisoheptadecanoyl-CoA; CDP-DG(i-12:0/a-25:0); CDP-DG(i-13:0/a-17:0); CL(i-13:0/a-17:0/i-12:0/a-25:0); Coenzyme A; Cytidine monophosphate; Cytidine triphosphate; Dihydroxyacetone phosphate; Glycerol 3-phosphate; Hydrogen Ion; Isotridecanoyl-CoA; LPA(i-13:0/0:0); NAD; NADH; PA(i-13:0/a-17:0); PG(i-13:0/a-17:0); PGP(i-13:0/a-17:0); Phosphate; Pyrophosphate; Water

Reactions and transport:
1. NADH + Dihydroxyacetone phosphate + Hydrogen Ion => NAD + Glycerol 3-phosphate; catalysed by Glycerol-3-phosphate dehydrogenase [NAD(+)], cytoplasmic (GPD1)
2. Isotridecanoyl-CoA + Glycerol 3-phosphate => Coenzyme A + LPA(i-13:0/0:0); catalysed by Glycerol-3-phosphate acyltransferase 1, mitochondrial (GPAM)
3. Anteisoheptadecanoyl-CoA + LPA(i-13:0/0:0) => Coenzyme A + PA(i-13:0/a-17:0); catalysed by 1-acyl-sn-glycerol-3-phosphate acyltransferase epsilon (AGPAT5)
4. Cytidine triphosphate + PA(i-13:0/a-17:0) => CDP-DG(i-13:0/a-17:0) + Pyrophosphate; catalysed by Phosphatidate cytidylyltransferase 2 (CDS2); EC 2.7.7.41
5. CDP-DG(i-13:0/a-17:0) + Glycerol 3-phosphate => Cytidine monophosphate + PGP(i-13:0/a-17:0); catalysed by CDP-diacylglycerol--glycerol-3-phosphate 3-phosphatidyltransferase, mitochondrial (PGS1); EC 2.7.8.5
6. Water + PGP(i-13:0/a-17:0) => PG(i-13:0/a-17:0) + Phosphate; catalysed by Phosphatidylglycerophosphatase and protein-tyrosine phosphatase 1 (PTPMT1)
7. CDP-DG(i-12:0/a-25:0) + PG(i-13:0/a-17:0) => CL(i-13:0/a-17:0/i-12:0/a-25:0) + Cytidine monophosphate; catalysed by Cardiolipin synthase (CRLS1)

Linked pathways:
Glycolysis via Dihydroxyacetone phosphate

References:
PMID 16678169, PMID 21173190, PMID 22409430, PMID 18238778, PMID 16460752, PMID 24549054, PMID 7772607, PMID 14702039, PMID 17974005